gapfilled_cpd00557_c0 (C-CoMP-STC/GEM-mit1002): Butanoate metabolism
Organism: an organism or community that the file does not name
9 reactions and 7 genes.
The model file names no subsystems; reactions are grouped by the subsystem or pathway that their identifiers have in BiGG, VMH, KEGG or MetaCyc, so a group may be only a fragment of its pathway.

reaction | equation | compartment | EC | gene rule | PMID
rxn00988_c0: Acetoacetate:CoA ligase (AMP-forming) | ATP + CoA + Acetoacetate → PPi + AMP + H+ + Acetoacetyl-CoA | cytosol | 6.2.1.16 | 2502 or 3251 or 2279 or 2454 or 744 or 2455 or 781 | -
rxn01201_c0: 4-Hydroxybutanoate:NAD+ oxidoreductase | NAD + 4-Hydroxybutanoate ⇌ NADH + H+ + 4-Oxobutanoate | cytosol | 1.1.1.61, 1.2.1.16 | - | -
rxn16141_c0: 4-hydroxybutanoate:NADP+ oxidoreductase | NADP + 4-Hydroxybutanoate ⇌ NADPH + H+ + 4-Oxobutanoate | cytosol | 1.1.1.-, 1.1.1.co, 1.2.1.16 | - | -
rxn00869_c0: butanal:NAD+ oxidoreductase (CoA-acylating) | NAD + CoA + Butanal ⇌ NADH + H+ + Butyryl-CoA | cytosol | 1.2.1.10, 1.2.1.57, 1.2.1.87 | - | -
rxn00875_c0: Butanoyl-CoA:acetate CoA-transferase | Acetate + Butyryl-CoA ⇌ Acetyl-CoA + Butyrate | cytosol | 2.8.3.8 | - | -
rxn03641_c0: acetyl-CoA: 4-hydroxybutanoate CoA transferase | Acetyl-CoA + 4-Hydroxybutanoate ⇌ Acetate + 4-Hydroxybutyryl-CoA | cytosol | 2.8.3.- | - | -
rxn02810_c0: (E)-Glutaconate CoA-transferase | Acetyl-CoA + 2-Hydroxyglutarate ⇌ Acetate + 2-Hydroxyglutaryl-CoA | cytosol | 2.8.3.12 | - | -
rxn00873_c0: Butanoate:CoA ligase (AMP-forming) | ATP + CoA + Butyrate → PPi + AMP + H+ + Butyryl-CoA | cytosol | 6.2.1.2, 6.2.1.3 | - | -
rxn00871_c0: butanoyl-CoA:phosphate butanoyltransferase | Phosphate + Butyryl-CoA ⇌ CoA + Butanoylphosphate | cytosol | 2.3.1.19 | - | -

Genes: 2502, 3251, 2279, 2454, 744, 2455, 781